Unassigned in Mycobacterium avium subsp paratuberculosis S397
Subsystem of AGORA2 Mycobacterium avium subsp paratuberculosis S397, a genome-scale metabolic model of Mycobacterium avium subsp paratuberculosis S397, version 2.01. It holds 5 reactions and 5 genes.
Reactions are grouped by the subsystem they have in other AGORA2 strains.

1. Propanoate:CoA ligase (AMP-forming) irreversible
   ATP + H+ + Propionate -> Propinol adenylate + Diphosphate  (cytoplasm)
   Genes: MAPS_RS05945 or WP_003873290.1

2. Propinol Adenylate:Coa Ligase (AMP-Forming) Ec:6.2.1.17 Ec:6.2.1.1
   Propinol adenylate + CoA <-> AMP + H+ + Propanoyl-CoA  (cytoplasm)
   Genes: MAPS_RS05945 or WP_003873290.1

3. ATP:(R)-Glycerate 3-Phosphotransferase Ec:2.7.1.31
   ATP + D-glycerate -> 3-Phospho-D-glycerate + ADP + H+  (cytoplasm)
   Genes: MAPS_RS00900

4. Isocitrate:NADP+ Oxidoreductase (Decarboxylating) Ec:1.1.1.42
   Isocitrate + NADP+ <-> oxalatosuccinate(3-) + H+ + NADPH  (cytoplasm)
   Genes: MAPS_RS11520 or MAPS_RS11515

5. Oxalosuccinate:NADP+ Oxidoreductase (Decarboxylating) Ec:1.1.1.42
   oxalatosuccinate(3-) + H+ -> 2-Oxoglutarate + CO2  (cytoplasm)
   Genes: MAPS_RS11520 or MAPS_RS11515